Pathway: Microbial metabolism in diverse environments - Prevotella denticola
KEGG pathway pdn01120
Organism: Prevotella denticola (Prokaryotes > Bacteria > Bacteroidota > Prevotella)
Derived from the reference map by orthology, which does not show that the pathway is active here.
Class: Pathway map

[Phosphate acetyltransferase-acetate kinase pathway, acetyl-CoA => acetate (module M00579, complete in this genome)]
1. Acetyl-CoA <=> Acetyl phosphate. Acetyl-CoA + Orthophosphate <=> CoA + Acetyl phosphate (R00230, EC 2.3.1.8). Catalysed by phosphate acetyltransferase: pta (HMPREF9137_0318).
2. Acetyl phosphate <=> Acetate. ATP + Acetate <=> ADP + Acetyl phosphate (R00315, EC 2.7.2.1). Catalysed by acetate kinase: ackA (HMPREF9137_0319).

[CAM (Crassulacean acid metabolism), light (module M00169, complete in this genome)]
1. (S)-Malate <=> Pyruvate + CO2. (S)-Malate + NADP+ <=> Pyruvate + CO2 + NADPH + H+ (R00216, EC 1.1.1.40). Catalysed by malate dehydrogenase (oxaloacetate-decarboxylating)(NADP+): HMPREF9137_0167.
2. Pyruvate <=> Phosphoenolpyruvate. ATP + Pyruvate + Orthophosphate <=> AMP + Phosphoenolpyruvate + Diphosphate (R00206, EC 2.7.9.1). Catalysed by pyruvate, orthophosphate dikinase: ppdK (HMPREF9137_2300).

[Reductive citrate cycle (Arnon-Buchanan cycle) (module M00173, partly present)]
1. Acetyl-CoA <=> Pyruvate. 2 Reduced ferredoxin + Acetyl-CoA + CO2 + 2 H+ <=> 2 Oxidized ferredoxin + Pyruvate + CoA (R01196, EC 1.2.7.1, 1.2.7.11). Catalysed by 2-oxoglutarate/2-oxoacid ferredoxin oxidoreductase subunit alpha: HMPREF9137_0543, HMPREF9137_1430; 2-oxoglutarate/2-oxoacid ferredoxin oxidoreductase subunit beta: HMPREF9137_0542, HMPREF9137_1431; pyruvate-ferredoxin/flavodoxin oxidoreductase: nifJ (HMPREF9137_1524). Alternatively: Pyruvate + CoA + Oxidized flavodoxin <=> Acetyl-CoA + CO2 + Reduced flavodoxin (R10866, EC 1.2.8.1). Catalysed by pyruvate-ferredoxin/flavodoxin oxidoreductase: nifJ.
2. Pyruvate <=> Phosphoenolpyruvate. Reaction R00206 (ppdK), as in step 2 of module M00169.
3. Phosphoenolpyruvate <=> Oxaloacetate. Reaction R00345. No gene is listed for this step.
- Alternative to steps 2-3: Pyruvate <=> Oxaloacetate. ATP + Pyruvate + HCO3- <=> ADP + Orthophosphate + Oxaloacetate (R00344, EC 6.4.1.1). Catalysed by pyruvate carboxylase subunit B: HMPREF9137_2105.
4. Oxaloacetate <=> (S)-Malate. (S)-Malate + NAD+ <=> Oxaloacetate + NADH + H+ (R00342, EC 1.1.1.37). Catalysed by malate dehydrogenase: HMPREF9137_0880.
5. (S)-Malate <=> Fumarate. (S)-Malate <=> Fumarate + H2O (R01082, EC 4.2.1.2). Catalysed by fumarate hydratase, class I: HMPREF9137_2215.
6. Fumarate <=> Succinate. Quinone + Succinate <=> Hydroquinone + Fumarate (R02164, EC 1.3.5.1). Catalysed by succinate dehydrogenase flavoprotein subunit: sdhA (HMPREF9137_0600); succinate dehydrogenase iron-sulfur subunit: HMPREF9137_0601; succinate dehydrogenase cytochrome b subunit: sdhC (HMPREF9137_0599).
7. Succinate <=> Succinyl-CoA. ATP + Succinate + CoA <=> ADP + Orthophosphate + Succinyl-CoA (R00405, EC 6.2.1.5). Catalysed by succinyl-CoA synthetase alpha subunit: sucD (HMPREF9137_1090); succinyl-CoA synthetase beta subunit: sucC (HMPREF9137_1091).
8. Succinyl-CoA <=> 2-Oxoglutarate. 2 Reduced ferredoxin + Succinyl-CoA + CO2 + 2 H+ <=> 2 Oxidized ferredoxin + 2-Oxoglutarate + CoA (R01197, EC 1.2.7.11, 1.2.7.3). Catalysed by 2-oxoglutarate/2-oxoacid ferredoxin oxidoreductase subunit alpha: HMPREF9137_0543, HMPREF9137_1430; 2-oxoglutarate/2-oxoacid ferredoxin oxidoreductase subunit beta: HMPREF9137_0542, HMPREF9137_1431; 2-oxoglutarate ferredoxin oxidoreductase subunit delta: HMPREF9137_1429; 2-oxoglutarate ferredoxin oxidoreductase subunit gamma: HMPREF9137_1432.
9. 2-Oxoglutarate <=> Isocitrate. Reaction R00267. No gene is listed for this step.
10. Isocitrate <=> cis-Aconitate. Reaction R01900. No gene is listed for this step.
11. cis-Aconitate <=> Citrate. Reaction R01325. No gene is listed for this step.
12. Citrate <=> (3S)-Citryl-CoA. Reaction R01322. No gene is listed for this step.
13. (3S)-Citryl-CoA <=> Oxaloacetate + Acetyl-CoA. Reaction R00354. No gene is listed for this step.

[Reductive pentose phosphate cycle (Calvin cycle) (module M00165, partly present)]
1. CO2 + D-Ribulose 1,5-bisphosphate <=> 3-Phospho-D-glycerate. Reaction R00024. No gene is listed for this step.
2. 3-Phospho-D-glycerate <=> 3-Phospho-D-glyceroyl phosphate. ATP + 3-Phospho-D-glycerate <=> ADP + 3-Phospho-D-glyceroyl phosphate (R01512, EC 2.7.2.3). Catalysed by phosphoglycerate kinase: pgk (HMPREF9137_2344).
3. 3-Phospho-D-glyceroyl phosphate <=> D-Glyceraldehyde 3-phosphate. D-Glyceraldehyde 3-phosphate + Orthophosphate + NAD+ <=> 3-Phospho-D-glyceroyl phosphate + NADH + H+ (R01061, EC 1.2.1.12). Catalysed by glyceraldehyde 3-phosphate dehydrogenase (phosphorylating): gap (HMPREF9137_1475).
4. D-Glyceraldehyde 3-phosphate <=> Glycerone phosphate. Reaction R01015. No gene is listed for this step.
5. D-Glyceraldehyde 3-phosphate + Glycerone phosphate <=> D-Fructose 1,6-bisphosphate. D-Fructose 1,6-bisphosphate <=> Glycerone phosphate + D-Glyceraldehyde 3-phosphate (R01068, EC 4.1.2.13). Catalysed by fructose-bisphosphate aldolase, class II: fba (HMPREF9137_0052).
6. D-Fructose 1,6-bisphosphate <=> D-Fructose 6-phosphate. D-Fructose 1,6-bisphosphate + H2O <=> D-Fructose 6-phosphate + Orthophosphate (R00762, EC 3.1.3.11). Catalysed by fructose-1,6-bisphosphatase III: HMPREF9137_1030.
7. D-Fructose 6-phosphate + D-Glyceraldehyde 3-phosphate <=> D-Erythrose 4-phosphate + D-Xylulose 5-phosphate (R01067, EC 2.2.1.1). Catalysed by transketolase: HMPREF9137_1888.
8. D-Erythrose 4-phosphate + Glycerone phosphate <=> Sedoheptulose 1,7-bisphosphate. Sedoheptulose 1,7-bisphosphate <=> Glycerone phosphate + D-Erythrose 4-phosphate (R01829, EC 4.1.2.13). Catalysed by fructose-bisphosphate aldolase, class II: fba.
9. From the product of step 7: D-Erythrose 4-phosphate + D-Fructose 6-phosphate <=> Sedoheptulose 7-phosphate + D-Glyceraldehyde 3-phosphate. Reaction R08575. No gene is listed for this step.
10. From the product of step 8: Sedoheptulose 1,7-bisphosphate <=> Sedoheptulose 7-phosphate. Reaction R01845. No gene is listed for this step.
11. Sedoheptulose 7-phosphate + D-Glyceraldehyde 3-phosphate <=> D-Ribose 5-phosphate + D-Xylulose 5-phosphate (R01641, EC 2.2.1.1). Catalysed by transketolase: HMPREF9137_1888.
12. D-Ribose 5-phosphate <=> D-Ribulose 5-phosphate (R01056, EC 5.3.1.6). Catalysed by ribose 5-phosphate isomerase B: HMPREF9137_1889.
13. From the product of step 11: D-Xylulose 5-phosphate <=> D-Ribulose 5-phosphate. D-Ribulose 5-phosphate <=> D-Xylulose 5-phosphate (R01529, EC 5.1.3.1). Catalysed by ribulose-phosphate 3-epimerase: rpe (HMPREF9137_1184).
14. D-Ribulose 5-phosphate <=> D-Ribulose 1,5-bisphosphate. Reaction R01523. No gene is listed for this step.

[Pentose phosphate pathway (Pentose phosphate cycle) (module M00004, partly present)]
1. beta-D-Glucose 6-phosphate <=> D-Glucono-1,5-lactone 6-phosphate. Reaction R02736 or R10907. No gene is listed for this step.
2. D-Glucono-1,5-lactone 6-phosphate <=> 6-Phospho-D-gluconate. D-Glucono-1,5-lactone 6-phosphate + H2O <=> 6-Phospho-D-gluconate (R02035, EC 3.1.1.31). Catalysed by 6-phosphogluconolactonase: HMPREF9137_0660.
3. 6-Phospho-D-gluconate <=> D-Ribulose 5-phosphate. Reaction R01528 or R10221. No gene is listed for this step.
4. D-Ribulose 5-phosphate <=> D-Xylulose 5-phosphate. Reaction R01529 (rpe), as in step 13 of module M00165.
5. From the product of step 3: D-Ribulose 5-phosphate <=> D-Ribose 5-phosphate. Reaction R01056 (HMPREF9137_1889), as in step 12 of module M00165.
6. D-Ribose 5-phosphate + D-Xylulose 5-phosphate <=> Sedoheptulose 7-phosphate + D-Glyceraldehyde 3-phosphate. Reaction R01641 (HMPREF9137_1888), as in step 11 of module M00165.
7. Sedoheptulose 7-phosphate + D-Glyceraldehyde 3-phosphate <=> D-Erythrose 4-phosphate + D-Fructose 6-phosphate. Reaction R08575. No gene is listed for this step.
8. D-Erythrose 4-phosphate + D-Xylulose 5-phosphate <=> D-Fructose 6-phosphate + D-Glyceraldehyde 3-phosphate. Reaction R01067 (HMPREF9137_1888), as in step 7 of module M00165.
9. D-Fructose 6-phosphate <=> alpha-D-Glucose 6-phosphate. alpha-D-Glucose 6-phosphate <=> D-Fructose 6-phosphate (R13199, EC 5.3.1.9). Catalysed by glucose-6-phosphate isomerase: pgi (HMPREF9137_1698).
10. alpha-D-Glucose 6-phosphate <=> beta-D-Glucose 6-phosphate (R02739, EC 5.3.1.9). Catalysed by glucose-6-phosphate isomerase: pgi.

[Further reactions]
- 2-Oxoglutarate <=> L-Glutamate. L-Glutamate + NADP+ + H2O <=> 2-Oxoglutarate + Ammonia + NADPH + H+ (R00248, EC 1.4.1.13, 1.4.1.4). Catalysed by glutamate dehydrogenase (NADP+): gdhA (HMPREF9137_1402), gdh (HMPREF9137_2199); glutamate synthase (NADPH) small chain: gltA (HMPREF9137_0111).
- Glycine <=> L-Serine. 5,10-Methylenetetrahydrofolate + Glycine + H2O <=> Tetrahydrofolate + L-Serine (R00945, EC 2.1.2.1). Catalysed by glycine hydroxymethyltransferase: glyA (HMPREF9137_1533).
- Hydroxypyruvate <=> D-Glycerate. D-Glycerate + NAD+ <=> Hydroxypyruvate + NADH + H+ (R01388, EC 1.1.1.29). Catalysed by glycerate dehydrogenase: pdxB (HMPREF9137_1962).
- D-Glycerate <=> 2-Phospho-D-glycerate. D-Glycerate + ATP <=> 2-Phospho-D-glycerate + ADP (R08572, EC 2.7.1.165). Catalysed by glycerate 2-kinase: HMPREF9137_1197.
- 2-Phospho-D-glycerate <=> Phosphoenolpyruvate. 2-Phospho-D-glycerate <=> Phosphoenolpyruvate + H2O (R00658, EC 4.2.1.11). Catalysed by enolase 1/2/3: eno (HMPREF9137_1277).
- Acetate <=> Acetyl-CoA. ATP + Acetate + CoA <=> AMP + Diphosphate + Acetyl-CoA (R00235, EC 6.2.1.1). Catalysed by acetyl-CoA synthetase: HMPREF9137_0471.
- Formate + Tetrahydrofolate <=> 10-Formyltetrahydrofolate. Tetrahydrofolate + Formate + ATP <=> ADP + Orthophosphate + 10-Formyltetrahydrofolate (R00943, EC 6.3.4.3). Catalysed by formate--tetrahydrofolate ligase: fhs (HMPREF9137_1279).
- 10-Formyltetrahydrofolate <=> 5,10-Methenyltetrahydrofolate. 5,10-Methenyltetrahydrofolate + H2O <=> 10-Formyltetrahydrofolate + H+ (R01655, EC 3.5.4.9). Catalysed by methylenetetrahydrofolate dehydrogenase (NADP+) / methenyltetrahydrofolate cyclohydrolase: folD (HMPREF9137_1427).
- 5,10-Methenyltetrahydrofolate <=> 5,10-Methylenetetrahydrofolate. 5,10-Methylenetetrahydrofolate + NADP+ <=> 5,10-Methenyltetrahydrofolate + NADPH (R01220, EC 1.5.1.5). Catalysed by methylenetetrahydrofolate dehydrogenase (NADP+) / methenyltetrahydrofolate cyclohydrolase: folD.
- (2R)-3-Sulfolactate <=> 3-Sulfopyruvate. (2R)-3-Sulfolactate + NAD+ <=> 3-Sulfopyruvate + NADH + H+ (R07136, EC 1.1.1.37). Catalysed by malate dehydrogenase: HMPREF9137_0880.
- L-Aspartate <=> 4-Phospho-L-aspartate. ATP + L-Aspartate <=> ADP + 4-Phospho-L-aspartate (R00480, EC 2.7.2.4). Catalysed by aspartate kinase: HMPREF9137_1034; bifunctional aspartokinase / homoserine dehydrogenase 1: HMPREF9137_2449.
- 4-Phospho-L-aspartate <=> L-Aspartate 4-semialdehyde. L-Aspartate 4-semialdehyde + Orthophosphate + NADP+ <=> 4-Phospho-L-aspartate + NADPH + H+ (R02291, EC 1.2.1.11). Catalysed by aspartate-semialdehyde dehydrogenase: asd (HMPREF9137_0256).
- D-Fructose 6-phosphate <=> D-Fructose 1,6-bisphosphate. ATP + D-Fructose 6-phosphate <=> ADP + D-Fructose 1,6-bisphosphate (R00756, EC 2.7.1.11). Catalysed by 6-phosphofructokinase 1: pfkA (HMPREF9137_1011).
- Oxaloacetate <=> Phosphoenolpyruvate. ATP + Oxaloacetate <=> ADP + Phosphoenolpyruvate + CO2 (R00341, EC 4.1.1.49). Catalysed by phosphoenolpyruvate carboxykinase (ATP): pckA (HMPREF9137_0477).
- 3'-Phosphoadenylyl sulfate <=> Sulfite. Thioredoxin + 3'-Phosphoadenylyl sulfate <=> Thioredoxin disulfide + Sulfite + Adenosine 3',5'-bisphosphate (R02021, EC 1.8.4.8). Catalysed by phosphoadenosine phosphosulfate reductase: HMPREF9137_0365.
- Nitrite <=> Ammonia. Ammonia + 2 H2O + 6 Ferricytochrome c <=> Nitrite + 6 Ferrocytochrome c + 6 H+ (R05712, EC 1.7.2.2). Catalysed by nitrite reductase (cytochrome c-552): nrfA (HMPREF9137_1264); cytochrome c nitrite reductase small subunit: nrfH (HMPREF9137_1265).
- Nitrous oxide <=> Nitrogen. Nitrogen + 2 Ferricytochrome c + H2O <=> Nitrous oxide + 2 Ferrocytochrome c + 2 H+ (R02804, EC 1.7.2.4). Catalysed by nitrous-oxide reductase: HMPREF9137_0507.
- Glycolate <=> Glyoxylate. Glycolate + NAD+ <=> Glyoxylate + NADH + H+ (R00717, EC 1.1.1.29). Catalysed by glycerate dehydrogenase: pdxB.
- Pyruvate <=> Phosphoenolpyruvate. ATP + Pyruvate <=> ADP + Phosphoenolpyruvate (R00200, EC 2.7.1.40). Catalysed by pyruvate kinase: pyk (HMPREF9137_0096).
- Pyruvate <=> Acetyl-CoA. Pyruvate + CoA + NAD+ <=> Acetyl-CoA + CO2 + NADH + H+ (R00209, EC 1.2.1.104). Catalysed by dihydrolipoyl dehydrogenase: lpdA (HMPREF9137_2189).
- Pyruvate <=> Acetyl-CoA. Acetyl-CoA + Formate <=> CoA + Pyruvate (R00212, EC 2.3.1.54). Catalysed by formate C-acetyltransferase: pflB (HMPREF9137_1860).
- L-Glutamate <=> L-Glutamine. 2 L-Glutamate + NADP+ <=> L-Glutamine + 2-Oxoglutarate + NADPH + H+ (R00114, EC 1.4.1.13). Catalysed by glutamate synthase (NADPH) small chain: gltA.
- 2-Oxoglutarate <=> Succinyl-CoA. 2-Oxoglutarate + CoA + NAD+ <=> Succinyl-CoA + CO2 + NADH + H+ (R08549, EC 1.2.1.105). Catalysed by dihydrolipoyl dehydrogenase: lpdA.
- L-Glutamate <=> L-Glutamyl-tRNA(Glu). tRNA(Glu) + L-Glutamate + ATP <=> L-Glutamyl-tRNA(Glu) + Diphosphate + AMP (R05578, EC 6.1.1.17). Catalysed by glutamyl-tRNA synthetase: gltX (HMPREF9137_0871).
- Hydroxymethylbilane <=> Uroporphyrinogen III. Hydroxymethylbilane <=> Uroporphyrinogen III + H2O (R03165, EC 4.2.1.75). Catalysed by uroporphyrinogen-III synthase: hemD (HMPREF9137_0433).
- 3-Phospho-D-glycerate <=> 3-Phosphonooxypyruvate. 3-Phospho-D-glycerate + NAD+ <=> 3-Phosphonooxypyruvate + NADH + H+ (R01513, EC 1.1.1.95). Catalysed by D-3-phosphoglycerate dehydrogenase / 2-oxoglutarate reductase: pdxB (HMPREF9137_2469).
- D-Fructose 6-phosphate <=> D-Fructose 1,6-bisphosphate. Diphosphate + D-Fructose 6-phosphate <=> Orthophosphate + D-Fructose 1,6-bisphosphate (R00764, EC 2.7.1.90). Catalysed by diphosphate-dependent phosphofructokinase: HMPREF9137_2359.
- D-Ribose 5-phosphate <=> 5-Phospho-alpha-D-ribose 1-diphosphate. ATP + D-Ribose 5-phosphate <=> AMP + 5-Phospho-alpha-D-ribose 1-diphosphate (R01049, EC 2.7.6.1). Catalysed by ribose-phosphate pyrophosphokinase: prs (HMPREF9137_1230).
- Glutaconyl-1-CoA <=> Crotonoyl-CoA. Glutaconyl-1-CoA <=> Crotonoyl-CoA + CO2 (R03028, EC 1.3.8.6, 7.2.4.5). Catalysed by glutaconyl-CoA/methylmalonyl-CoA decarboxylase subunit gamma: HMPREF9137_2367.
- L-Serine <=> O-Acetyl-L-serine. L-Serine + Acetyl-CoA <=> O-Acetyl-L-serine + CoA (R00586, EC 2.3.1.30). Catalysed by serine O-acetyltransferase: HMPREF9137_1236.
- Hydrogen sulfide + O-Acetyl-L-serine <=> Acetate + L-Cysteine. O-Acetyl-L-serine + Hydrogen sulfide <=> L-Cysteine + Acetate (R00897, EC 2.5.1.47). Catalysed by cysteine synthase: cysK (HMPREF9137_0236).
- L-Serine <=> 5,10-Methylenetetrahydromethanopterin. L-Serine + 5,6,7,8-Tetrahydromethanopterin <=> 5,10-Methylenetetrahydromethanopterin + Glycine + H2O (R09099, EC 2.1.2.1). Catalysed by glycine hydroxymethyltransferase: glyA.
- 2-Phospho-D-glycerate <=> 3-Phospho-D-glycerate (R01518, EC 5.4.2.12). Catalysed by 2,3-bisphosphoglycerate-independent phosphoglycerate mutase: gpmI (HMPREF9137_0769).
- alpha-D-Glucose 6-phosphate <=> beta-D-Fructose 6-phosphate (R02740, EC 5.3.1.9). Catalysed by glucose-6-phosphate isomerase: pgi.
- L-Aspartate 4-semialdehyde <=> (2S,4S)-4-Hydroxy-2,3,4,5-tetrahydrodipicolinate. L-Aspartate 4-semialdehyde + Pyruvate <=> (2S,4S)-4-Hydroxy-2,3,4,5-tetrahydrodipicolinate + H2O (R10147, EC 4.3.3.7). Catalysed by 4-hydroxy-tetrahydrodipicolinate synthase: dapA (HMPREF9137_2332).
- Ammonia <=> L-Glutamine. ATP + L-Glutamate + Ammonia <=> ADP + Orthophosphate + L-Glutamine (R00253, EC 6.3.1.2). Catalysed by glutamine synthetase: glnA (HMPREF9137_0797), HMPREF9137_1467.
- 3'-Phosphoadenylyl sulfate <=> Adenylyl sulfate. 3'-Phosphoadenylyl sulfate + H2O <=> Adenylyl sulfate + Orthophosphate (R00508, EC 3.1.3.7). Catalysed by bifunctional oligoribonuclease and PAP phosphatase NrnA: HMPREF9137_1071.
- UDP-glucose <=> UDP-glucuronate. UDP-glucose + H2O + 2 NAD+ <=> UDP-glucuronate + 2 NADH + 2 H+ (R00286, EC 1.1.1.22). Catalysed by UDPglucose 6-dehydrogenase: HMPREF9137_1465.
- (R)-Lactate <=> Pyruvate. (R)-Lactate + NAD+ <=> Pyruvate + NADH + H+ (R00704, EC 1.1.1.28). Catalysed by D-lactate dehydrogenase: pdxB (HMPREF9137_1541).
- D-Fructose 1-phosphate <=> Glycerone phosphate. D-Fructose 1-phosphate <=> Glycerone phosphate + D-Glyceraldehyde (R02568, EC 4.1.2.13). Catalysed by fructose-bisphosphate aldolase, class II: fba.
- D-Glucose 1-phosphate <=> alpha-D-Glucose. D-Glucose 1-phosphate + H2O <=> alpha-D-Glucose + Orthophosphate (R00947, EC 3.1.3.10). Catalysed by glucose-1-phosphatase: HMPREF9137_2455.
- alpha-D-Glucose <=> beta-D-Glucose (R01602, EC 5.1.3.3). Catalysed by aldose 1-epimerase: HMPREF9137_1652, HMPREF9137_1884, HMPREF9137_1999.
- beta-D-Glucose <=> beta-D-Glucose 6-phosphate. ATP + beta-D-Glucose <=> ADP + beta-D-Glucose 6-phosphate (R01600, EC 2.7.1.2). Catalysed by glucokinase: HMPREF9137_1347.
- alpha-D-Glucose <=> alpha-D-Glucose 6-phosphate. ATP + alpha-D-Glucose <=> ADP + alpha-D-Glucose 6-phosphate (R01786, EC 2.7.1.2). Catalysed by glucokinase: HMPREF9137_1347.
- D-Glucose 1-phosphate <=> alpha-D-Glucose 6-phosphate (R00959, EC 5.4.2.2). Catalysed by phosphoglucomutase: HMPREF9137_2410.
- L-Homoserine <=> L-Aspartate 4-semialdehyde. L-Homoserine + NAD+ <=> L-Aspartate 4-semialdehyde + NADH + H+ (R01773, EC 1.1.1.3). Catalysed by bifunctional aspartokinase / homoserine dehydrogenase 1: HMPREF9137_2449.
- L-Homoserine <=> L-Aspartate 4-semialdehyde. L-Homoserine + NADP+ <=> L-Aspartate 4-semialdehyde + NADPH + H+ (R01775, EC 1.1.1.3). Catalysed by bifunctional aspartokinase / homoserine dehydrogenase 1: HMPREF9137_2449.
- L-Homoserine <=> O-Succinyl-L-homoserine. Succinyl-CoA + L-Homoserine <=> CoA + O-Succinyl-L-homoserine (R01777, EC 2.3.1.46). Catalysed by homoserine O-succinyltransferase/O-acetyltransferase: metA (HMPREF9137_1502).
- meso-2,6-Diaminoheptanedioate <=> L-Lysine. meso-2,6-Diaminoheptanedioate <=> L-Lysine + CO2 (R00451, EC 4.1.1.20). Catalysed by diaminopimelate decarboxylase: lysA (HMPREF9137_1033).
- D-Allose 6-phosphate <=> D-Allulose 6-phosphate (R09030, EC 5.3.1.6). Catalysed by ribose 5-phosphate isomerase B: HMPREF9137_1889.
- O-Phospho-L-serine <=> 3-Phosphonooxypyruvate. O-Phospho-L-serine + 2-Oxoglutarate <=> 3-Phosphonooxypyruvate + L-Glutamate (R04173, EC 2.6.1.52). Catalysed by phosphoserine aminotransferase: HMPREF9137_2470.
- 2,3,4,5-Tetrahydrodipicolinate <=> (2S,4S)-4-Hydroxy-2,3,4,5-tetrahydrodipicolinate. 2,3,4,5-Tetrahydrodipicolinate + NAD+ + H2O <=> (2S,4S)-4-Hydroxy-2,3,4,5-tetrahydrodipicolinate + NADH + H+ (R04198, EC 1.17.1.8). Catalysed by 4-hydroxy-tetrahydrodipicolinate reductase: dapB (HMPREF9137_0605).
- 2,3,4,5-Tetrahydrodipicolinate <=> (2S,4S)-4-Hydroxy-2,3,4,5-tetrahydrodipicolinate. 2,3,4,5-Tetrahydrodipicolinate + NADP+ + H2O <=> (2S,4S)-4-Hydroxy-2,3,4,5-tetrahydrodipicolinate + NADPH + H+ (R04199, EC 1.17.1.8). Catalysed by 4-hydroxy-tetrahydrodipicolinate reductase: dapB.
- scyllo-Inositol <=> 2,4,6/3,5-Pentahydroxycyclohexanone. scyllo-Inositol + NADP+ <=> 2,4,6/3,5-Pentahydroxycyclohexanone + NADPH + H+ (R09954, EC 1.1.1.-). Catalysed by scyllo-inositol 2-dehydrogenase (NADP+): HMPREF9137_0850.

[Modules complete in this genome]
- Phosphate acetyltransferase-acetate kinase pathway, acetyl-CoA => acetate (M00579)
- CAM (Crassulacean acid metabolism), light (M00169)
